One subsystem of Gut microbiome atlas model msp_0179, a genome-scale metabolic model of Coprococcus eutactus 1 (metagenomic species pangenome msp_0179): 8 reactions.
The model file names no subsystems; reactions are grouped by the subsystem or pathway that their identifiers have in BiGG, VMH, KEGG or MetaCyc, so a group may be only a fragment of its pathway.

1. S-Formylglutathione hydrolase, EC 3.1.2.12
   H2O + S-Formylglutathione → GSH + Formate + H+  (cytosol)

2. Formate:NADP+ oxidoreductase, EC 1.2.1.43
   NADP + Formate → NADPH + CO2  (cytosol)

3. rxn07849, EC 1.2.99.5
   H2O + Formylmethanofuran ⇌ Formate + Methanofuran  (cytosol)

4. rxn03644, EC 5.-.-.-
   D-arabino-6-Phospho-hex-3-ulose ⇌ D-fructose-6-phosphate  (cytosol)

5. ATP:D-fructose-6-phosphate 1-phosphotransferase, EC 2.7.1.11
   ATP + D-fructose-6-phosphate → ADP + D-fructose-1,6-bisphosphate  (cytosol)

6. D-Fructose-1,6-bisphosphate 1-phosphohydrolase, EC 3.1.3.11
   H2O + D-fructose-1,6-bisphosphate → Phosphate + H+ + D-fructose-6-phosphate  (cytosol)

7. D-Fructose-1,6-bisphosphate D-glyceraldehyde-3-phosphate-lyase, EC 4.1.2.13
   D-fructose-1,6-bisphosphate ⇌ Glycerone-phosphate + Glyceraldehyde3-phosphate  (cytosol)

8. Hydrogen:(acceptor) oxidoreductase, EC 1.12.98.1
   Coenzyme F420 + H2 → Reduced coenzyme F420  (cytosol)

Subsystem: Methane metabolism